Ascorbate and aldarate metabolism - Stutzerimonas stutzeri DSM 10701
KEGG pathway psj00053
Organism: Stutzerimonas stutzeri DSM 10701 (Prokaryotes > Bacteria > other Gammaproteobacteria > Stutzerimonas)
The steps and any description are KEGG's general ones. This genome's genes are matched to them by orthology.
Class: Metabolism > Carbohydrate metabolism

Reactions:
- UDP-glucose => UDP-glucuronate. UDP-glucose + H2O + 2 NAD+ <=> UDP-glucuronate + 2 NADH + 2 H+ (R00286, EC 1.1.1.22). Catalysed by UDPglucose 6-dehydrogenase: PSJM300_05375.
- D-Glucarate <=> 5-Dehydro-4-deoxy-D-glucarate. D-Glucarate <=> 5-Dehydro-4-deoxy-D-glucarate + H2O (R02752, EC 4.2.1.40). Catalysed by glucarate dehydratase: gudD (PSJM300_10065), gudD (PSJM300_10080).
- 5-Dehydro-4-deoxy-D-glucarate <=> 2,5-Dioxopentanoate. 5-Dehydro-4-deoxy-D-glucarate <=> 2,5-Dioxopentanoate + H2O + CO2 (R02279, EC 4.2.1.41). Catalysed by 5-dehydro-4-deoxyglucarate dehydratase: PSJM300_10075.
- D-Glucarate <=> 2-Dehydro-3-deoxy-D-glucarate. D-Glucarate <=> 2-Dehydro-3-deoxy-D-glucarate + H2O (R08056, EC 4.2.1.40). Catalysed by glucarate dehydratase: gudD.
- D-Galacturonate => D-Galactaro-1,5-lactone. D-Galacturonate + NAD+ <=> D-Galactaro-1,5-lactone + NADH + H+ (R10841, EC 1.1.1.203). Catalysed by uronate dehydrogenase: PSJM300_10085.
- D-Galactarate <=> 5-Dehydro-4-deoxy-D-glucarate. D-Galactarate <=> 5-Dehydro-4-deoxy-D-glucarate + H2O (R05608, EC 4.2.1.42). Catalysed by galactarate dehydratase: garD (PSJM300_10060).
